Pentose phosphate pathway - Dehalococcoides mccartyi GY50
KEGG pathway dmg00030
Organism: Dehalococcoides mccartyi GY50 (Prokaryotes > Bacteria > Chloroflexota > Dehalococcoides)
The steps and any description are KEGG's general ones. This genome's genes are matched to them by orthology.
Class: Metabolism > Carbohydrate metabolism

The pentose phosphate pathway is a process of glucose turnover that produces NADPH as reducing equivalents and pentoses as essential parts of nucleotides. There are two different phases in the pathway. One is irreversible oxidative phase in which glucose-6P is converted to ribulose-5P by oxidative decarboxylation, and NADPH is generated. The other is reversible non-oxidative phase in which phosphorylated sugars are interconverted to generate xylulose-5P, ribulose-5P, and ribose-5P. Phosphoribosyl pyrophosphate (PRPP) formed from ribose-5P is an activated compound used in the biosynthesis of histidine and purine/pyrimidine nucleotides. This pathway map also shows the Entner-Doudoroff pathway where 6-P-gluconate is dehydrated and then cleaved into pyruvate and glyceraldehyde-3P.

## Pentose phosphate pathway, non-oxidative phase, fructose-6P => ribose-5P (module M00007, complete in this genome)
1. D-Fructose 6-phosphate + D-Glyceraldehyde 3-phosphate <=> D-Erythrose 4-phosphate + D-Xylulose 5-phosphate (R01067, EC 2.2.1.1). Catalysed by transketolase: tkt (GY50_0569).
2. D-Erythrose 4-phosphate + D-Fructose 6-phosphate <=> Sedoheptulose 7-phosphate + D-Glyceraldehyde 3-phosphate. Sedoheptulose 7-phosphate + D-Glyceraldehyde 3-phosphate <=> D-Erythrose 4-phosphate + D-Fructose 6-phosphate (R08575, EC 2.2.1.2). Catalysed by transaldolase: tal (GY50_1246).
3. Sedoheptulose 7-phosphate + D-Glyceraldehyde 3-phosphate <=> D-Ribose 5-phosphate + D-Xylulose 5-phosphate (R01641, EC 2.2.1.1). Catalysed by transketolase: tkt.
4. D-Xylulose 5-phosphate <=> D-Ribulose 5-phosphate. D-Ribulose 5-phosphate <=> D-Xylulose 5-phosphate (R01529, EC 5.1.3.1). Catalysed by ribulose-phosphate 3-epimerase: rpe (GY50_0567).
5. D-Ribulose 5-phosphate <=> D-Ribose 5-phosphate. D-Ribose 5-phosphate <=> D-Ribulose 5-phosphate (R01056, EC 5.3.1.6). Catalysed by ribose 5-phosphate isomerase B: rpiB (GY50_0568).

## Pentose phosphate pathway (Pentose phosphate cycle) (module M00004, partly present)
1. beta-D-Glucose 6-phosphate => D-Glucono-1,5-lactone 6-phosphate. Reaction R02736 or R10907. No gene is listed for this step.
2. D-Glucono-1,5-lactone 6-phosphate => 6-Phospho-D-gluconate. Reaction R02035. No gene is listed for this step.
3. 6-Phospho-D-gluconate => D-Ribulose 5-phosphate. Reaction R01528 or R10221. No gene is listed for this step.
4. D-Ribulose 5-phosphate <=> D-Xylulose 5-phosphate. Reaction R01529 (rpe), as in step 4 of module M00007.
5. From the product of step 3: D-Ribulose 5-phosphate <=> D-Ribose 5-phosphate. Reaction R01056 (rpiB), as in step 5 of module M00007.
6. D-Ribose 5-phosphate + D-Xylulose 5-phosphate <=> Sedoheptulose 7-phosphate + D-Glyceraldehyde 3-phosphate. Reaction R01641 (tkt), as in step 3 of module M00007.
7. Sedoheptulose 7-phosphate + D-Glyceraldehyde 3-phosphate <=> D-Erythrose 4-phosphate + D-Fructose 6-phosphate. Reaction R08575 (tal), as in step 2 of module M00007.
8. D-Erythrose 4-phosphate + D-Xylulose 5-phosphate <=> D-Fructose 6-phosphate + D-Glyceraldehyde 3-phosphate. Reaction R01067 (tkt), as in step 1 of module M00007.
9. D-Fructose 6-phosphate <=> alpha-D-Glucose 6-phosphate. alpha-D-Glucose 6-phosphate <=> D-Fructose 6-phosphate (R13199, EC 5.3.1.9). Catalysed by glucose/mannose-6-phosphate isomerase: GY50_0435.
10. alpha-D-Glucose 6-phosphate <=> beta-D-Glucose 6-phosphate (R02739, EC 5.3.1.9). Catalysed by glucose/mannose-6-phosphate isomerase: GY50_0435.

## Further reactions
* D-Fructose 6-phosphate => D-Fructose 1,6-bisphosphate. ATP + D-Fructose 6-phosphate <=> ADP + D-Fructose 1,6-bisphosphate (R00756, EC 2.7.1.11). Catalysed by 6-phosphofructokinase 2: GY50_1185.
* D-Fructose 1,6-bisphosphate <=> D-Glyceraldehyde 3-phosphate. D-Fructose 1,6-bisphosphate <=> Glycerone phosphate + D-Glyceraldehyde 3-phosphate (R01068, EC 4.1.2.13). Catalysed by fructose 1,6-bisphosphate aldolase/phosphatase: GY50_1030.
* D-Ribose 5-phosphate <=> 5-Phospho-alpha-D-ribose 1-diphosphate. ATP + D-Ribose 5-phosphate <=> AMP + 5-Phospho-alpha-D-ribose 1-diphosphate (R01049, EC 2.7.6.1). Catalysed by ribose-phosphate pyrophosphokinase: prs (GY50_0360).
* D-Fructose 1,6-bisphosphate => D-Fructose 6-phosphate. D-Fructose 1,6-bisphosphate + H2O <=> D-Fructose 6-phosphate + Orthophosphate (R00762, EC 3.1.3.11). Catalysed by fructose 1,6-bisphosphate aldolase/phosphatase: GY50_1030.
* alpha-D-Glucose 6-phosphate <=> beta-D-Fructose 6-phosphate (R02740, EC 5.3.1.9). Catalysed by glucose/mannose-6-phosphate isomerase: GY50_0435.
* D-Ribose <=> D-Ribose 5-phosphate. ATP + D-Ribose <=> ADP + D-Ribose 5-phosphate (R01051, EC 2.7.1.15). Catalysed by ribokinase: GY50_0602.
* Deoxyribose <=> 2-Deoxy-D-ribose 5-phosphate. 2-Deoxy-D-ribose 5-phosphate + ADP <=> Deoxyribose + ATP (R02750, EC 2.7.1.15). Catalysed by ribokinase: GY50_0602.

## Modules complete in this genome
* PRPP biosynthesis, ribose-5P => PRPP (M00005)
* Pentose phosphate pathway, non-oxidative phase, fructose-6P => ribose-5P (M00007)
